EMBL GEMs Virgibacillus massiliensis Vm 5: Nitrogen metabolism
Organism: Virgibacillus massiliensis Vm 5
3 reactions and 1 gene.
The model file names no subsystems; reactions are grouped by the subsystem or pathway that their identifiers have in BiGG, VMH, KEGG or MetaCyc, so a group may be only a fragment of its pathway.

reaction | equation | compartment | EC | gene rule | PMID
Nitric oxide dioxygenase | Nicotinamide adenine dinucleotide - reduced + 2 Nitric oxide + 2 O2 → H+ + Nicotinamide adenine dinucleotide + 2 Nitrate | cytosol | 1.14.12.17 | WP_038247399.1 | -
Nitric oxide dioxygenase | Nicotinamide adenine dinucleotide phosphate - reduced + 2 Nitric oxide + 2 O2 → H+ + Nicotinamide adenine dinucleotide phosphate + 2 Nitrate | cytosol | 1.14.12.17 | WP_038247399.1 | -
Nitrite Reductase (Ubiquinole-8, periplasm) | 3 Ubiquinol-8 [cytosol] + 2 H+ [periplasm] + Nitrite [periplasm] → 3 Ubiquinone-8 [cytosol] + 2 H2O [periplasm] + Ammonium [periplasm] | several | - | - | -